A KEGG organism pathway
Organism: Methylorubrum extorquens CM4 (Prokaryotes > Bacteria > Alphaproteobacteria > Methylorubrum)
Genes are placed on KEGG's reference pathway by orthology. The organism may not use every step.

Reaction sequence 1:
1) D-Fructose 6-phosphate => D-Glucosamine 6-phosphate. L-Glutamine + D-Fructose 6-phosphate <=> L-Glutamate + D-Glucosamine 6-phosphate (R00768, EC 2.6.1.16). Catalysed by glutamine---fructose-6-phosphate transaminase (isomerizing): Mchl_4526, Mchl_4695.
2) D-Glucosamine 6-phosphate => alpha-D-Glucosamine 1-phosphate. alpha-D-Glucosamine 1-phosphate <=> D-Glucosamine 6-phosphate (R02060, EC 5.4.2.10). Catalysed by phosphoglucosamine mutase: Mchl_5306.
3) alpha-D-Glucosamine 1-phosphate => N-Acetyl-alpha-D-glucosamine 1-phosphate. Acetyl-CoA + alpha-D-Glucosamine 1-phosphate <=> CoA + N-Acetyl-alpha-D-glucosamine 1-phosphate (R05332, EC 2.3.1.157). Catalysed by bifunctional UDP-N-acetylglucosamine pyrophosphorylase / glucosamine-1-phosphate N-acetyltransferase: Mchl_4525.
4) N-Acetyl-alpha-D-glucosamine 1-phosphate => UDP-N-acetyl-alpha-D-glucosamine. UTP + N-Acetyl-alpha-D-glucosamine 1-phosphate <=> Diphosphate + UDP-N-acetyl-alpha-D-glucosamine (R00416, EC 2.7.7.23). Catalysed by bifunctional UDP-N-acetylglucosamine pyrophosphorylase / glucosamine-1-phosphate N-acetyltransferase: Mchl_4525.
5) UDP-N-acetyl-alpha-D-glucosamine => UDP-N-acetyl-3-(1-carboxyvinyl)-D-glucosamine. Phosphoenolpyruvate + UDP-N-acetyl-alpha-D-glucosamine <=> UDP-N-acetyl-3-(1-carboxyvinyl)-D-glucosamine + Orthophosphate (R00660, EC 2.5.1.7). Catalysed by UDP-N-acetylglucosamine 1-carboxyvinyltransferase: Mchl_2264.
6) UDP-N-acetyl-3-(1-carboxyvinyl)-D-glucosamine => UDP-N-acetylmuramate. UDP-N-acetylmuramate + NAD+ <=> UDP-N-acetyl-3-(1-carboxyvinyl)-D-glucosamine + NADH + H+ (R03191, EC 1.3.1.98). Catalysed by UDP-N-acetylmuramate dehydrogenase: Mchl_3172. Alternatively: UDP-N-acetylmuramate + NADP+ <=> UDP-N-acetyl-3-(1-carboxyvinyl)-D-glucosamine + NADPH + H+ (R03192, EC 1.3.1.98). Catalysed by UDP-N-acetylmuramate dehydrogenase: Mchl_3172.

Reaction sequence 2:
1) D-Glucose 1-phosphate => dTDP-glucose. dTTP + D-Glucose 1-phosphate <=> Diphosphate + dTDP-glucose (R02328, EC 2.7.7.24). Catalysed by glucose-1-phosphate thymidylyltransferase: Mchl_2672, Mchl_4001.
2) dTDP-glucose => dTDP-4-oxo-6-deoxy-D-glucose. dTDP-glucose <=> dTDP-4-oxo-6-deoxy-D-glucose + H2O (R06513, EC 4.2.1.46). Catalysed by dTDP-glucose 4,6-dehydratase: Mchl_2670, Mchl_4003.
3) dTDP-4-oxo-6-deoxy-D-glucose <=> dTDP-4-dehydro-beta-L-rhamnose (R06514, EC 5.1.3.13). Catalysed by dTDP-4-dehydrorhamnose 3,5-epimerase: Mchl_0808, Mchl_2669, Mchl_4004.
4) dTDP-4-dehydro-beta-L-rhamnose => dTDP-L-rhamnose. dTDP-L-rhamnose + NADP+ <=> dTDP-4-dehydro-beta-L-rhamnose + NADPH + H+ (R02777, EC 1.1.1.133). Catalysed by dTDP-4-dehydrorhamnose reductase: Mchl_2671, Mchl_4002.

Reaction sequence 3:
1) alpha-D-Glucose => alpha-D-Glucose 6-phosphate. ATP + alpha-D-Glucose <=> ADP + alpha-D-Glucose 6-phosphate (R01786, EC 2.7.1.2). Catalysed by glucokinase: Mchl_4862.
2) alpha-D-Glucose 6-phosphate => D-Glucose 1-phosphate. D-Glucose 1-phosphate <=> alpha-D-Glucose 6-phosphate (R00959, EC 5.4.2.2). Catalysed by phosphoglucomutase: Mchl_3113; phosphomannomutase / phosphoglucomutase: Mchl_4493.
3) D-Glucose 1-phosphate => UDP-glucose. UTP + D-Glucose 1-phosphate <=> Diphosphate + UDP-glucose (R00289, EC 2.7.7.9). Catalysed by UTP--glucose-1-phosphate uridylyltransferase: Mchl_3598.

Reaction sequence 4:
1) D-Fructose 6-phosphate <=> D-Mannose 6-phosphate. D-Mannose 6-phosphate <=> D-Fructose 6-phosphate (R00772, EC 5.3.1.8). Catalysed by mannose-1-phosphate guanylyltransferase / mannose-6-phosphate isomerase: Mchl_5260.
2) D-Mannose 6-phosphate <=> D-Mannose 1-phosphate (R01818, EC 5.4.2.8). Catalysed by phosphomannomutase / phosphoglucomutase: Mchl_4493.
3) D-Mannose 1-phosphate => GDP-mannose. GTP + D-Mannose 1-phosphate <=> Diphosphate + GDP-mannose (R00885, EC 2.7.7.13). Catalysed by mannose-1-phosphate guanylyltransferase / mannose-6-phosphate isomerase: Mchl_5260.

Reaction sequence 5:
1) UDP-glucose => UDP-glucuronate. UDP-glucose + H2O + 2 NAD+ <=> UDP-glucuronate + 2 NADH + 2 H+ (R00286, EC 1.1.1.22). Catalysed by UDPglucose 6-dehydrogenase: Mchl_2224, Mchl_3252.
2) UDP-glucuronate <=> UDP-D-galacturonate (R01385, EC 5.1.3.6). Catalysed by UDP-glucuronate 4-epimerase: Mchl_3251.

Reaction sequence 6 (genes listed for only part of it):
1) D-Ribulose 5-phosphate => D-Arabinose 5-phosphate. D-Arabinose 5-phosphate <=> D-Ribulose 5-phosphate (R01530, EC 5.3.1.13). Catalysed by arabinose-5-phosphate isomerase: Mchl_3899.
2) D-Arabinose 5-phosphate => 3-Deoxy-D-manno-octulosonate 8-phosphate. 3-Deoxy-D-manno-octulosonate 8-phosphate + Orthophosphate <=> Phosphoenolpyruvate + D-Arabinose 5-phosphate + H2O (R03254, EC 2.5.1.55). Catalysed by 2-dehydro-3-deoxyphosphooctonate aldolase (KDO 8-P synthase): Mchl_3008.
3) 3-Deoxy-D-manno-octulosonate 8-phosphate => 3-Deoxy-D-manno-octulosonate. Reaction R03350. No gene is listed for this step.
4) 3-Deoxy-D-manno-octulosonate => CMP-3-deoxy-D-manno-octulosonate. CTP + 3-Deoxy-D-manno-octulosonate <=> Diphosphate + CMP-3-deoxy-D-manno-octulosonate (R03351, EC 2.7.7.38). Catalysed by 3-deoxy-manno-octulosonate cytidylyltransferase (CMP-KDO synthetase): Mchl_0385.

Reaction sequence 7 (genes listed for only part of it):
1) D-Glucose 1-phosphate => CDP-glucose. CTP + D-Glucose 1-phosphate <=> Diphosphate + CDP-glucose (R00956, EC 2.7.7.33). Catalysed by glucose-1-phosphate cytidylyltransferase: Mchl_0805.
2) CDP-glucose => CDP-4-dehydro-6-deoxy-D-glucose. CDP-glucose <=> CDP-4-dehydro-6-deoxy-D-glucose + H2O (R02426, EC 4.2.1.45). Catalysed by CDP-glucose 4,6-dehydratase: Mchl_0806.
3) CDP-4-dehydro-6-deoxy-D-glucose => CDP-4-dehydro-3,6-dideoxy-D-glucose. Reaction R03391 or R03392. No gene is listed for this step.
4) CDP-4-dehydro-3,6-dideoxy-D-glucose => CDP-3,6-dideoxy-D-glucose. Reaction R04265. No gene is listed for this step.
5) CDP-3,6-dideoxy-D-glucose <=> CDP-3,6-dideoxy-D-mannose (R04266, EC 5.1.3.10). Catalysed by CDP-paratose 2-epimerase: Mchl_0196.

Reaction sequence 8 (genes listed for only part of it):
1) 1,6-Anhydro-N-acetyl-beta-muramate => N-Acetylmuramic acid 6-phosphate. ATP + 1,6-Anhydro-N-acetyl-beta-muramate + H2O <=> ADP + N-Acetylmuramic acid 6-phosphate (R12755, EC 2.7.1.170). Catalysed by anhydro-N-acetylmuramic acid kinase: Mchl_3214.
2) N-Acetylmuramic acid 6-phosphate => N-Acetylmuramate. Reaction R11785. No gene is listed for this step.
3) N-Acetylmuramate => N-Acetylmuramic acid alpha-1-phosphate. N-Acetylmuramate + ATP <=> N-Acetylmuramic acid alpha-1-phosphate + ADP (R11024, EC 2.7.1.221). Catalysed by N-acetylmuramate 1-kinase: Mchl_4895.
4) N-Acetylmuramic acid alpha-1-phosphate => UDP-N-acetylmuramate. N-Acetylmuramic acid alpha-1-phosphate + UTP <=> UDP-N-acetylmuramate + Diphosphate (R11025, EC 2.7.7.99). Catalysed by N-acetyl-alpha-D-muramate 1-phosphate uridylyltransferase: Mchl_4894.

Reaction sequence 9 (genes listed for only part of it):
1) UDP-N,N'-diacetylbacillosamine => 2,4-Diacetamido-2,4,6-trideoxy-D-mannopyranose. Reaction R10187. No gene is listed for this step.
2) 2,4-Diacetamido-2,4,6-trideoxy-D-mannopyranose => N,N'-Diacetyllegionaminate. 2,4-Diacetamido-2,4,6-trideoxy-D-mannopyranose + Phosphoenolpyruvate + H2O <=> N,N'-Diacetyllegionaminate + Orthophosphate (R10304, EC 2.5.1.101). Catalysed by N,N'-diacetyllegionaminate synthase: Mchl_3980.
3) N,N'-Diacetyllegionaminate => CMP-N,N'-diacetyllegionaminate. CTP + N,N'-Diacetyllegionaminate <=> CMP-N,N'-diacetyllegionaminate + Diphosphate (R10182, EC 2.7.7.82). Catalysed by CMP-N,N'-diacetyllegionaminic acid synthase: Mchl_3990.

Further reactions:
- GDP-4-dehydro-6-deoxy-D-mannose => GDP-4-amino-4,6-dideoxy-alpha-D-mannose. GDP-4-amino-4,6-dideoxy-alpha-D-mannose + 2-Oxoglutarate <=> GDP-4-dehydro-6-deoxy-D-mannose + L-Glutamate (R10460, EC 2.6.1.102). Catalysed by perosamine synthetase: Mchl_3986.
- UDP-glucuronate => UDP-D-xylose. UDP-glucuronate <=> UDP-D-xylose + CO2 (R01384, EC 4.1.1.35). Catalysed by UDP-glucuronate decarboxylase: Mchl_0190, Mchl_4501.
- GDP-4-dehydro-6-deoxy-D-mannose => GDP-L-fucose. GDP-L-fucose + NADP+ <=> GDP-4-dehydro-6-deoxy-D-mannose + NADPH + H+ (R05692, EC 1.1.1.271). Catalysed by GDP-L-fucose synthase: Mchl_5085.
- UDP-N-acetyl-D-mannosamine => UDP-N-acetyl-D-mannosaminouronate. UDP-N-acetyl-D-mannosamine + 2 NAD+ + H2O <=> UDP-N-acetyl-D-mannosaminouronate + 2 NADH + 2 H+ (R03317, EC 1.1.1.336). Catalysed by UDP-N-acetyl-D-mannosaminuronic acid dehydrogenase: Mchl_5083.
- UDP-glucose <=> UDP-alpha-D-galactose (R00291, EC 5.1.3.2). Catalysed by UDP-glucose 4-epimerase: Mchl_3597, Mchl_5084.
- GDP-mannose <=> GDP-L-galactose (R00889, EC 5.1.3.18). Catalysed by GDP-D-mannose 3', 5'-epimerase: Mchl_4499.
- GDP-mannose <=> GDP-L-gulose (R07672, EC 5.1.3.18). Catalysed by GDP-D-mannose 3', 5'-epimerase: Mchl_4499.
- dTDP-6-deoxy-beta-L-talose <=> dTDP-L-rhamnose (R10279, EC 5.1.3.25). Catalysed by dTDP-L-rhamnose 4-epimerase: Mchl_0197, Mchl_0809.
- alpha-D-Glucose 6-phosphate <=> D-Fructose 6-phosphate (R13199, EC 5.3.1.9). Catalysed by transaldolase / glucose-6-phosphate isomerase: Mchl_4965.
- N-Acetyl-D-glucosamine => N-Acetyl-alpha-D-glucosamine 1-phosphate. N-Acetyl-D-glucosamine + ATP <=> N-Acetyl-alpha-D-glucosamine 1-phosphate + ADP (R08968, EC 2.7.1.162, 2.7.1.-). Catalysed by N-acetylmuramate 1-kinase: Mchl_4895.
- D-Fructose => D-Fructose 6-phosphate. ATP + D-Fructose <=> ADP + D-Fructose 6-phosphate (R00760, EC 2.7.1.4). Catalysed by fructokinase: Mchl_2600.

The pathway described above: Biosynthesis of nucleotide sugars - Methylorubrum extorquens CM4
KEGG pathway mch01250
Class: Pathway map

Modules complete in this genome:
- UDP-Glc biosynthesis, Glc => UDP-Glc (M00549)
- dTDP-L-Rha biosynthesis, Glc-1P => dTDP-L-Rha (M00793)
- UDP-GlcNAc biosynthesis, prokaryotes, Fru-6P => UDP-GlcNAc (M00909)
- UDP-MurNAc biosynthesis, Fru-6P => UDP-MurNAc (M00995)
- UDP-GlcA/GalA biosynthesis, UDP-Glc => UDP-GlcA => UDP-GalA (M00999)
- GDP-Man biosynthesis, Fru-6P => GDP-Man (M01000)
